bin50.mdl (vicru93/Community-scale-metabolic-modelling-in-AD): Alternate Carbon Metabolism
Organism: an organism or community that the file does not name
6 reactions and 6 genes.
The model file names no subsystems; reactions are grouped by the subsystem or pathway that their identifiers have in BiGG, VMH, KEGG or MetaCyc, so a group may be only a fragment of its pathway.

- Glycolate + Ubiquinone-8 -> Glyoxalate + Ubiquinol-8 in the cytosol. Glycolate oxidase, encoded by bin50.fa_assembly.RAST.CDS.1033 and bin50.fa_assembly.RAST.CDS.1629.
- Glycolate + Menaquinone 8 -> Glyoxalate + Menaquinol 8 in the cytosol. Glycolate oxidase, encoded by bin50.fa_assembly.RAST.CDS.1033 and bin50.fa_assembly.RAST.CDS.1629.
- Phosphate + Maltohexaose <-> Glucose-1-phosphate + Maltopentaose in the cytosol. Maltodextrin phosphorylase (maltohexaose), encoded by bin50.fa_assembly.RAST.CDS.1444 and bin50.fa_assembly.RAST.CDS.1444_mRNA.
- Phosphate + Maltopentaose <-> Glucose-1-phosphate + Maltotetraose in the cytosol. Maltodextrin phosphorylase (maltopentaose), encoded by bin50.fa_assembly.RAST.CDS.1444 and bin50.fa_assembly.RAST.CDS.1444_mRNA.
- Glycolate + 2-Demethylmenaquinone 8 -> Glyoxalate + 2-Demethylmenaquinol 8 in the cytosol. Glycolate oxidase, encoded by bin50.fa_assembly.RAST.CDS.1033 and bin50.fa_assembly.RAST.CDS.1629.
- Maltose + Maltohexaose <-> D-Glucose + Maltoheptaose in the cytosol. Amylomaltase (maltohexaose) (EC 2.4.1.25), encoded by bin50.fa_assembly.RAST.CDS.1035 and bin50.fa_assembly.RAST.CDS.1035_mRNA.